AGORA2 Escherichia coli PA45: Lysine metabolism
Organism: Escherichia coli PA45
15 reactions and 11 genes.

1. 4-hydroxy-tetrahydrodipicolinate synthase
   L-Aspartate 4-semialdehyde + Pyruvate ⇌ 4-hydroxy-tetrahydrodipicolinate + H2O + H+  (cytosol)
   Genes: 1005511.3.3436.peg

2. 4-hydroxy-tetrahydrodipicolinate reductase
   4-hydroxy-tetrahydrodipicolinate + H+ + NADH ⇌ H2O + NAD+ + 2,3,4,5-Tetrahydrodipicolinate  (cytosol)
   Genes: 1005511.3.171.peg

3. tetrahydrodipicolinate succinylase, EC 2.3.1.117
   H2O + Succinyl-CoA + 2,3,4,5-Tetrahydrodipicolinate → CoA + N-Succinyl-2-L-amino-6-oxoheptanedioate  (cytosol)
   Genes: 1005511.3.312.peg

4. succinyldiaminopimelate transaminase, EC 2.6.1.17
   2-Oxoglutarate + N-Succinyl-LL-2,6-diaminoheptanedioate ⇌ L-glutamate + N-Succinyl-2-L-amino-6-oxoheptanedioate  (cytosol)
   Genes: 1005511.3.4343_8.peg

5. 5-aminopentanoate:2-oxoglutarate aminotransferase, EC 2.6.1.48
   5-Aminopentanoate + 2-Oxoglutarate ⇌ L-glutamate + 5-Oxopentanoate  (cytosol)

6. glutarate-semialdehyde:NAD+ oxidoreductase, EC 1.2.1.20
   H2O + NAD+ + 5-Oxopentanoate ⇌ Glutarate + 2 H+ + NADH  (cytosol)

7. glutaryl-CoA synthetase, EC 6.2.1.6
   ATP + CoA + Glutarate → ADP + glutaryl-CoA(5-) + phosphate  (cytosol)

8. N-acetyl-L,L-diaminopimelate deacetylase, EC 3.5.1.47
   H2O + N6-Acetyl-LL-2,6-diaminoheptanedioate ⇌ LL-2,6-Diaminoheptanedioate + Acetate  (cytosol)
   Genes: 1005511.3.4906_17.peg

9. diaminopimelate epimerase, EC 5.1.1.7
   LL-2,6-Diaminoheptanedioate ⇌ meso-2,6-Diaminoheptanedioate  (cytosol)
   Genes: BD57_RS02650

10. diaminopimelate decarboxylase, EC 4.1.1.20
   meso-2,6-Diaminoheptanedioate + H+ → CO2 + L-lysine  (cytosol)
   Genes: 1005511.3.3122_21.peg

11. Lysine 2,3-aminomutase (EC 5.4.3.2)
   L-lysine ⇌ (3S)-3,6-Diaminohexanoate  (cytosol)
   Genes: BD57_RS00945

12. lysine decarboxylase, EC 4.1.1.18
   H+ + L-lysine → 1,5-Diaminopentane + CO2  (cytosol)
   Genes: BD57_RS01020 or BD57_RS23925

13. Cadaverine aminotranferase
   1,5-Diaminopentane + 2-Oxoglutarate → L-glutamate + H2O + H+ + Piperideine  (cytosol)

14. Piperideine dehydrogenase, EC 1.5.1
   2 H2O + NAD+ + Piperideine → 5-Aminopentanoate + H+ + NADH  (cytosol)

15. succinyl-diaminopimelate desuccinylase, EC 3.5.1.18
   H2O + N-Succinyl-LL-2,6-diaminoheptanedioate → LL-2,6-Diaminoheptanedioate + Succinate  (cytosol)
   Genes: 1005511.3.3429.peg